Glyoxylate and dicarboxylate metabolism in Geotalea uraniireducens Rf4
Subsystem of KBase model GCF_000016745.1, a genome-scale metabolic model of Geotalea uraniireducens Rf4. It holds 8 reactions and 16 genes.
The model file names no subsystems; reactions are grouped by the subsystem or pathway that their identifiers have in BiGG, VMH, KEGG or MetaCyc, so a group may be only a fragment of its pathway.

- (R)-3-Hydroxybutanoyl-CoA <-> H2O + Crotonyl-CoA in the cytosol. (3R)-3-Hydroxybutanoyl-CoA hydro-lyase (EC 4.2.1.55), encoded by GURA_RS15480. KEGG R03027.
- NAD + Glycerate <-> NADH + H+ + Tartronate semialdehyde in the cytosol. (R)-Glycerate:NAD+ oxidoreductase (EC 1.1.1.60), encoded by GURA_RS02990. KEGG R01745.
- NADP + Glycerate <-> NADPH + H+ + Tartronate semialdehyde in the cytosol. (R)-Glycerate:NADP+ oxidoreductase (EC 1.1.1.60), encoded by GURA_RS02990. KEGG R01747.
- NAD + Formate -> NADH + CO2 in the cytosol. Formate:NAD+ oxidoreductase (EC 1.17.1.9, 1.2.1.2), encoded by GURA_RS17175 or (GURA_RS17255 and GURA_RS17260 and GURA_RS17180 and GURA_RS17185) or GURA_RS17170 or (GURA_RS18610 and GURA_RS17250) or GURA_RS06545 or (GURA_RS17240 and GURA_RS17160). KEGG R00519.
- H2O + 2-Phosphoglycolate -> Phosphate + Glycolate in the cytosol. 2-Phosphoglycolate phosphohydrolase (EC 3.1.3.18), encoded by GURA_RS01245 and GURA_RS15900. KEGG R01334.
- O2 + Glycolate -> H2O2 + Glyoxalate in the cytosol. Glycolate:oxygen 2-oxidoreductase (EC 1.1.3.15), encoded by GURA_RS11150. KEGG R00475.
- NADH + CO2 + NH3 + 5-10-Methylenetetrahydrofolate -> NAD + Glycine + Tetrahydrofolate in the cytosol. glycine synthase (EC 1.4.4.2, 1.8.1.4, 2.1.2.10), no gene assigned. KEGG R01221.
- H2O + NAD + Glycolaldehyde -> NADH + 2 H+ + Glycolate in the cytosol. glycolaldehyde:NAD+ oxidoreductase (EC 1.2.1.21), no gene assigned. KEGG R01333.

Genes: GURA_RS15480, GURA_RS02990, GURA_RS11150, GURA_RS17175, GURA_RS17255, GURA_RS17260, GURA_RS17180, GURA_RS17185, GURA_RS17170, GURA_RS18610, GURA_RS17250, GURA_RS06545, GURA_RS17240, GURA_RS17160, GURA_RS01245, GURA_RS15900